Sulfur metabolism in Escherichia coli EC1856
Subsystem of AGORA2 Escherichia coli EC1856, a genome-scale metabolic model of Escherichia coli EC1856, version 2.01. It holds 12 reactions and 21 genes.

1. S-Alkyl-L-cysteine S-oxide alkyl-sulfenate-lyase (ACOASL)
   S-Alkyl-L-cysteine S-oxide ⇌ 2-aminoacrylic acid + Alkyl sulfenate  (cytosol)
   Genes: ECEC1856_RS07505 or WP_001302355.1

2. thiol-containing-reductant:hydroperoxide oxidoreductase (H2O2OR)
   2 Aryl thiol + Hydroperoxide ⇌ H2O + alcohol + Oxidized thiol-containing reductant (R-S-S-R)  (cytosol)
   Genes: WP_001068682.1 or WP_000152320.1

3. S-Methyl-3-phospho-1-thio-D-glycerate phosphohydrolase (MPTGPH)
   H2O + S-Methyl-3-phospho-1-thio-D-glycerate ⇌ H+ + S-Methyl-1-thio-D-glycerate + phosphate  (cytosol)
   Genes: WP_000032691.1 or ECEC1856_RS05830

4. Sulfoacetaldehyde acetyltransferase (SACALDACT), EC 2.3.3.15
   phosphate + Sulfoacetaldehyde → Acetyl phosphate + H+ + Sulfite  (cytosol)
   Genes: WP_001285914.1 or ECEC1856_RS23550

5. sulfite reductase (NADPH2) (SULRi), EC 1.8.1.2
   5 H+ + 3 NADPH + Sulfite → 3 H2O + Hydrogen sulfide + 3 NADP+  (cytosol)
   Genes: 1005546.3.3524_14.peg or 1005546.3.3525_15.peg

6. Thiosulfate thiol sulfurtransferase (TSULST)
   2 Reduced glutathione + thiosulfate(2-) ⇌ Oxidized glutathione + Hydrogen sulfide + Sulfite  (cytosol)
   Genes: WP_000144581.1
   MetaNetX MNXR84885

7. Thiosulfate Sulfurtransferase (THSFST), EC 2.8.1.1
   hydrogen cyanide + thiosulfate(2-) ⇌ H+ + Sulfite + thiocyanate  (cytosol)
   Genes: ECEC1856_RS05625
   MetaNetX MNXR68599

8. Sulfate adenyltransferase (SADT2), EC 2.7.7.4
   ATP + GTP + H2O + sulfate → 5-adenylyl sulfate(2-) + GDP + phosphate + Diphosphate  (cytosol)
   Genes: ECEC1856_RS08855 and (WP_000372111.1 or ECEC1856_RS08850)
   MetaNetX MNXR69878

9. Taurine dioxygenase (TAUDO), EC 1.14.11.17
   2-Oxoglutarate + O2 + Taurine → Aminoacetaldehyde + CO2 + H+ + Sulfite + Succinate  (cytosol)
   Genes: ECEC1856_RS23375
   MetaNetX MNXR69939

10. FMN-dependent monooxygenase taurine (TFMO2)
   Reduced FMN + O2 + Taurine → Aminoacetaldehyde + FMN + H2O + H+ + Sulfite  (cytosol)
   Genes: ECEC1856_RS20390 or WP_000055981.1
   MetaNetX MNXR82821

11. AMP,sulfite:thioredoxin-disulfide oxidoreductase(adenosine-5-phosphosulfate-forming) (PAAMOR), EC 1.8.4.10
   H2O + Phosphoadenosine phosphosulfate + Reduced thioredoxin → AMP + 2 H+ + phosphate + Sulfite + Oxidized thioredoxin  (cytosol)
   Genes: ECEC1856_RS08800 and unknown gene
   MetaNetX MNXR81713

12. Thioredoxin reductase (EC 1.8.1.9) (TRDRr)
   H+ + NADPH + Oxidized thioredoxin ⇌ NADP+ + Reduced thioredoxin  (cytosol)
   Genes: ECEC1856_RS20615 or WP_000537418.1
   MetaNetX MNXR84310